Cardiolipin Biosynthesis CL(15:1(9Z)/15:1(9Z)/20:0/20:1(13Z)) (SMP0011448, PW012306)

Organism: Saccharomyces cerevisiae
Category: Metabolic

Description:
The biosynthesis of cardiolipin (CL) begins in the endoplasmic reticulum. Glycerone phosphate interacts with an NADPH resulting in the release of NADP and glycerol 3-phosphate. Glycerol 3-phosphate reacts with glycerol-3-phosphate O-acyltransferase resulting in the release of 1-acyl-sn-glycerol 3-phosphate (lysophosphatidic acid or LysoPA). The resulting compound reacts with an acyl-CoA via lysophosphatidate acyltransferase, resulting in the release of a phosphatidic acid (PA or 1,2-diacyl-sn-glycerol 3-phosphate). Phosphatidic acid is transported to the mitochondrial outer membrane. Once in, it gets transported into the mitochondrial inner membrane. The phosphatidic acid reacts with cytidine triphosphate through a phosphatidate cytidyltransferase resulting in the release of a CDP-diacylglycerol (CDP-DG). The resulting compound reacts with a glycerol 3-phosphate through a CDP-diacylglycerol-glycerol-3-phosphate 3-phosphatidyltransferase resulting in the release of cytidine monophosphate and phosphatidylglycerophosphate (PGP). PGP reacts with phosphatidylglycerophosphatase GEP4 resulting in the release of phosphatidylglycerol (PG). PG reacts with a CDP-DG through a cardiolipin synthase resulting in the release of CL and cytidine monophosphate. Cardiolipin remodelling begins with the removal of an acyl chain to form 1-monolysocardiolipin (1-MLCL) via the lipase Cld1p. This is followed by the enzyme Taz1p transferring an acyl chain from a phospholipid (e.g. phosphatidylcholine) to reform cardiolipin.

Reactions:
1. Hydrogen Ion + Glycerone phosphate + NADPH => NADP + Glycerol 3-phosphate
2. (2E)-Hexadecenoyl-CoA + Glycerol 3-phosphate => Coenzyme A + 1-palmitoylglycerol 3-phosphate; catalysed by Glycerol-3-phosphate O-acyltransferase (GPT2, SCT1)
3. Palmityl-CoA + 1-palmitoylglycerol 3-phosphate => Coenzyme A + PA(15:1(9Z)/15:1(9Z)); catalysed by oleoyl-CoA: lysophosphatidate acyltransferase (LOA1, ALE1, TGL4, SLC1, TGL5)
4. Transport: PA(15:1(9Z)/15:1(9Z)) [Mitochondrial Outer Membrane] => PA(15:1(9Z)/15:1(9Z)) [Inner Membrane]; transporter: Ups1/Mdm35p heterodimer (UPS1, MDM35)
5. Transport: PA(15:1(9Z)/15:1(9Z)) [Endoplasmic Reticulum] => PA(15:1(9Z)/15:1(9Z)) [Mitochondrial Outer Membrane]; transporter: ERMES COMPLEX (MMM1, MDM12, MDM10, MDM34)
6. Cytidine triphosphate + Hydrogen Ion + PA(15:1(9Z)/15:1(9Z)) => CDP-DG(15:1(9Z)/15:1(9Z)) + Pyrophosphate; catalysed by Phosphatidate cytidylyltransferase (CDS1, TAM41); EC 2.7.7.41
7. CDP-DG(15:1(9Z)/15:1(9Z)) + Glycerol 3-phosphate => PGP(15:1(9Z)/15:1(9Z)) + Cytidine monophosphate + Hydrogen Ion; catalysed by CDP-diacylglycerol--glycerol-3-phosphate 3-phosphatidyltransferase (PGS1); EC 2.7.8.5
8. PGP(15:1(9Z)/15:1(9Z)) + Water => PG(15:1(9Z)/15:1(9Z)) + Phosphate; catalysed by Phosphatidylglycerophosphatase GEP4, mitochondrial (GEP4); EC 3.1.3.27
9. PG(15:1(9Z)/15:1(9Z)) + CDP-DG(20:0/20:1(13Z)) => Cytidine monophosphate + Hydrogen Ion + CL(15:1(9Z)/15:1(9Z)/20:0/20:1(13Z)); catalysed by Cardiolipin synthase (CMP-forming) (CRD1); EC 2.7.8.41
10. CL(15:1(9Z)/15:1(9Z)/20:0/20:1(13Z)) => CL(15:1(9Z)/15:1(9Z)/20:0/20:1(13Z)) (the change is not specified)
11. CL(15:1(9Z)/15:1(9Z)/20:0/20:1(13Z)) => 1-MLCL(0:0/16:0/16:0/16:0); catalysed by lipase Cldp1 (CENPK1137D_3078)
12. 1-MLCL(0:0/16:0/16:0/16:0) => 2-MLCL(16:0/16:0/16:0/0:0)
13. 2-MLCL(16:0/16:0/16:0/0:0) => 2-MLCL(16:0/16:0/16:0/0:0) (the change is not specified)
14. 2-MLCL(16:0/16:0/16:0/0:0) => CL(15:1(9Z)/15:1(9Z)/20:0/20:1(13Z)); catalysed by transacylase Taz1p (CENPK1137D_1833)

Proteins:
Glycerol-3-phosphate O-acyltransferase 2 (GPT2, P36148); Glycerol-3-phosphate O-acyltransferase 1 (SCT1, P32784); acyl-CoA:lyso-phospholipid acyltransferase (ALE1, Q08548); Probable 1-acyl-sn-glycerol-3-phosphate acyltransferase (SLC1, P33333); Lipase 4 (TGL4, P36165); Lysophosphatidic acid:oleoyl-CoA acyltransferase 1 (LOA1, Q06508); Lipase 5 (TGL5, Q12043); CDP-diacylglycerol--glycerol-3-phosphate 3-phosphatidyltransferase (PGS1, P25578); Phosphatidate cytidylyltransferase, mitochondrial (TAM41, P53230); Phosphatidylglycerophosphatase GEP4, mitochondrial (GEP4, P38812); Protein UPS1, mitochondrial (UPS1, Q05776); Mitochondrial distribution and morphology protein 34 (MDM34, P53083); Phosphatidate cytidylyltransferase (CDS1, P38221); Mitochondrial distribution and morphology protein 35 (MDM35, O60200); Maintenance of mitochondrial morphology protein 1 (MMM1, P41800); Mitochondrial distribution and morphology protein 10 (MDM10, P18409); Mitochondrial distribution and morphology protein 12 (MDM12, Q92328); Cardiolipin synthase (CMP-forming) (CRD1, Q07560); lipase Cldp1 (CENPK1137D_3078, N1P9W4); transacylase Taz1p (CENPK1137D_1833, N1NWI7)

Metabolites:
(2E)-Hexadecenoyl-CoA; 1-MLCL(0:0/16:0/16:0/16:0); 1-palmitoylglycerol 3-phosphate; 2-MLCL(16:0/16:0/16:0/0:0); CDP-DG(15:1(9Z)/15:1(9Z)); CDP-DG(20:0/20:1(13Z)); CL(15:1(9Z)/15:1(9Z)/20:0/20:1(13Z)); Coenzyme A; Cytidine monophosphate; Cytidine triphosphate; Glycerol 3-phosphate; Glycerone phosphate; Hydrogen Ion; NADP; NADPH; PA(15:1(9Z)/15:1(9Z)); PG(15:1(9Z)/15:1(9Z)); PGP(15:1(9Z)/15:1(9Z)); Palmityl-CoA; Phosphate; Pyrophosphate; Water